wProt1_new (hongzhonglu/digital_cell_course): Transport (part 10 of 30)
Organism: Saccharomyces cerevisiae S288C
4660 reactions and 561 genes.
The model file names no subsystems; reactions are grouped by the subsystem or pathway that their identifiers have in BiGG, VMH, KEGG or MetaCyc, so a group may be only a fragment of its pathway.

1480. M(IP)2C transport (r_1927)
   inositol phosphomannosylinositol phosphoceramide B' (C26) [Golgi apparatus] -> inositol phosphomannosylinositol phosphoceramide B' (C26) [er]

1481. M(IP)2C transport (reversible) (r_1927_REV)
   inositol phosphomannosylinositol phosphoceramide B' (C26) [er] -> inositol phosphomannosylinositol phosphoceramide B' (C26) [Golgi apparatus]

1482. IPS phospholipase C (No1) (r_0609No1)
   H2O [er] + inositol phosphomannosylinositol phosphoceramide B' (C26) [er] + 1.32275e-05 prot_P40015 [cytosol] -> ceramide-2' (C26) [er] + mannose-(1D-myo-inositol 1-phosphate)2 [er]
   Genes: ISC1

1483. inositolphosphotransferase (PI (1-18:1, 2-16:1) MIPC-B (C24)) (No1) (r_3383No1)
   mannosylinositol phosphorylceramide B (C24) [Golgi apparatus] + 1-phosphatidyl-1D-myo-inositol (1-18:1, 2-16:1) [gm] + 2.81436e-07 prot_P38954 [cytosol] -> inositol phosphomannosylinositol phosphoceramide B (C24) [Golgi apparatus] + diglyceride (1-18:1, 2-16:1) [gm]
   Genes: IPT1

1484. inositol phosphomannosylinositol phosphoceramide B (C24) [Golgi] SLIME rxn (r_1483)
   inositol phosphomannosylinositol phosphoceramide B (C24) [Golgi apparatus] -> 1.31453 inositol phosphomannosylinositol phosphoceramide backbone [Golgi apparatus] + 0.284483 C18:0 chain [cytosol] + 0.368644 C24:0 chain [cytosol]

1485. M(IP)2C transport (r_1921)
   inositol phosphomannosylinositol phosphoceramide B (C24) [Golgi apparatus] -> inositol phosphomannosylinositol phosphoceramide B (C24) [er]

1486. M(IP)2C transport (reversible) (r_1921_REV)
   inositol phosphomannosylinositol phosphoceramide B (C24) [er] -> inositol phosphomannosylinositol phosphoceramide B (C24) [Golgi apparatus]

1487. IPS phospholipase C (No1) (r_0610No1)
   H2O [er] + inositol phosphomannosylinositol phosphoceramide B (C24) [er] + 1.32275e-05 prot_P40015 [cytosol] -> ceramide-2 (C24) [er] + mannose-(1D-myo-inositol 1-phosphate)2 [er]
   Genes: ISC1

1488. inositolphosphotransferase (PI (1-18:1, 2-16:1) MIPC-B (C26)) (No1) (r_3391No1)
   mannosylinositol phosphorylceramide B (C26) [Golgi apparatus] + 1-phosphatidyl-1D-myo-inositol (1-18:1, 2-16:1) [gm] + 2.81436e-07 prot_P38954 [cytosol] -> inositol phosphomannosylinositol phosphoceramide B (C26) [Golgi apparatus] + diglyceride (1-18:1, 2-16:1) [gm]
   Genes: IPT1

1489. inositol phosphomannosylinositol phosphoceramide B (C26) [Golgi] SLIME rxn (r_1484)
   inositol phosphomannosylinositol phosphoceramide B (C26) [Golgi apparatus] -> 1.34258 inositol phosphomannosylinositol phosphoceramide backbone [Golgi apparatus] + 0.284483 C18:0 chain [cytosol] + 0.396698 C26:0 chain [cytosol]

1490. M(IP)2C transport (r_1926)
   inositol phosphomannosylinositol phosphoceramide B (C26) [Golgi apparatus] -> inositol phosphomannosylinositol phosphoceramide B (C26) [er]

1491. M(IP)2C transport (reversible) (r_1926_REV)
   inositol phosphomannosylinositol phosphoceramide B (C26) [er] -> inositol phosphomannosylinositol phosphoceramide B (C26) [Golgi apparatus]

1492. IPS phospholipase C (No1) (r_0611No1)
   H2O [er] + inositol phosphomannosylinositol phosphoceramide B (C26) [er] + 1.32275e-05 prot_P40015 [cytosol] -> ceramide-2 (C26) [er] + mannose-(1D-myo-inositol 1-phosphate)2 [er]
   Genes: ISC1

1493. inositolphosphotransferase (PI (1-18:1, 2-16:1) MIPC-C (C24)) (No1) (r_3399No1)
   mannosylinositol phosphorylceramide C (C24) [Golgi apparatus] + 1-phosphatidyl-1D-myo-inositol (1-18:1, 2-16:1) [gm] + 2.81436e-07 prot_P38954 [cytosol] -> inositol phosphomannosylinositol phosphoceramide C (C24) [Golgi apparatus] + diglyceride (1-18:1, 2-16:1) [gm]
   Genes: IPT1

1494. inositol phosphomannosylinositol phosphoceramide C (C24) [Golgi] SLIME rxn (r_1485)
   inositol phosphomannosylinositol phosphoceramide C (C24) [Golgi apparatus] -> 1.33053 inositol phosphomannosylinositol phosphoceramide backbone [Golgi apparatus] + 0.284483 C18:0 chain [cytosol] + 0.368644 C24:0 chain [cytosol]

1495. M(IP)2C transport (r_1923)
   inositol phosphomannosylinositol phosphoceramide C (C24) [Golgi apparatus] -> inositol phosphomannosylinositol phosphoceramide C (C24) [er]

1496. M(IP)2C transport (reversible) (r_1923_REV)
   inositol phosphomannosylinositol phosphoceramide C (C24) [er] -> inositol phosphomannosylinositol phosphoceramide C (C24) [Golgi apparatus]

1497. IPS phospholipase C (No1) (r_0612No1)
   H2O [er] + inositol phosphomannosylinositol phosphoceramide C (C24) [er] + 1.32275e-05 prot_P40015 [cytosol] -> ceramide-3 (C24) [er] + mannose-(1D-myo-inositol 1-phosphate)2 [er]
   Genes: ISC1

1498. inositolphosphotransferase (PI (1-18:1, 2-16:1) MIPC-C (C26)) (No1) (r_3407No1)
   mannosylinositol phosphorylceramide C (C26) [Golgi apparatus] + 1-phosphatidyl-1D-myo-inositol (1-18:1, 2-16:1) [gm] + 2.81436e-07 prot_P38954 [cytosol] -> inositol phosphomannosylinositol phosphoceramide C (C26) [Golgi apparatus] + diglyceride (1-18:1, 2-16:1) [gm]
   Genes: IPT1

1499. inositol phosphomannosylinositol phosphoceramide C (C26) [Golgi] SLIME rxn (r_1486)
   inositol phosphomannosylinositol phosphoceramide C (C26) [Golgi apparatus] -> 1.35858 inositol phosphomannosylinositol phosphoceramide backbone [Golgi apparatus] + 0.284483 C18:0 chain [cytosol] + 0.396698 C26:0 chain [cytosol]

1500. M(IP)2C transport (r_1928)
   inositol phosphomannosylinositol phosphoceramide C (C26) [Golgi apparatus] -> inositol phosphomannosylinositol phosphoceramide C (C26) [er]

1501. M(IP)2C transport (reversible) (r_1928_REV)
   inositol phosphomannosylinositol phosphoceramide C (C26) [er] -> inositol phosphomannosylinositol phosphoceramide C (C26) [Golgi apparatus]

1502. IPS phospholipase C (No1) (r_0613No1)
   H2O [er] + inositol phosphomannosylinositol phosphoceramide C (C26) [er] + 1.32275e-05 prot_P40015 [cytosol] -> ceramide-3 (C26) [er] + mannose-(1D-myo-inositol 1-phosphate)2 [er]
   Genes: ISC1

1503. inositolphosphotransferase (PI (1-18:1, 2-16:1) MIPC-D (C24)) (No1) (r_3415No1)
   mannosylinositol phosphorylceramide D (C24) [Golgi apparatus] + 1-phosphatidyl-1D-myo-inositol (1-18:1, 2-16:1) [gm] + 2.81436e-07 prot_P38954 [cytosol] -> inositol phosphomannosylinositol phosphoceramide D (C24) [Golgi apparatus] + diglyceride (1-18:1, 2-16:1) [gm]
   Genes: IPT1

1504. inositol phosphomannosylinositol phosphoceramide D (C24) [Golgi] SLIME rxn (r_1487)
   inositol phosphomannosylinositol phosphoceramide D (C24) [Golgi apparatus] -> 1.34653 inositol phosphomannosylinositol phosphoceramide backbone [Golgi apparatus] + 0.284483 C18:0 chain [cytosol] + 0.368644 C24:0 chain [cytosol]

1505. M(IP)2C transport (r_1924)
   inositol phosphomannosylinositol phosphoceramide D (C24) [Golgi apparatus] -> inositol phosphomannosylinositol phosphoceramide D (C24) [er]

1506. M(IP)2C transport (reversible) (r_1924_REV)
   inositol phosphomannosylinositol phosphoceramide D (C24) [er] -> inositol phosphomannosylinositol phosphoceramide D (C24) [Golgi apparatus]

1507. IPS phospholipase C (No1) (r_0614No1)
   H2O [er] + inositol phosphomannosylinositol phosphoceramide D (C24) [er] + 1.32275e-05 prot_P40015 [cytosol] -> ceramide-4 (C24) [er] + mannose-(1D-myo-inositol 1-phosphate)2 [er]
   Genes: ISC1

1508. inositolphosphotransferase (PI (1-18:1, 2-16:1) MIPC-D (C26)) (No1) (r_3423No1)
   mannosylinositol phosphorylceramide D (C26) [Golgi apparatus] + 1-phosphatidyl-1D-myo-inositol (1-18:1, 2-16:1) [gm] + 2.81436e-07 prot_P38954 [cytosol] -> inositol phosphomannosylinositol phosphoceramide D (C26) [Golgi apparatus] + diglyceride (1-18:1, 2-16:1) [gm]
   Genes: IPT1

1509. inositol phosphomannosylinositol phosphoceramide D (C26) [Golgi] SLIME rxn (r_1488)
   inositol phosphomannosylinositol phosphoceramide D (C26) [Golgi apparatus] -> 1.37458 inositol phosphomannosylinositol phosphoceramide backbone [Golgi apparatus] + 0.284483 C18:0 chain [cytosol] + 0.396698 C26:0 chain [cytosol]

1510. M(IP)2C transport (r_1929)
   inositol phosphomannosylinositol phosphoceramide D (C26) [Golgi apparatus] -> inositol phosphomannosylinositol phosphoceramide D (C26) [er]

1511. M(IP)2C transport (reversible) (r_1929_REV)
   inositol phosphomannosylinositol phosphoceramide D (C26) [er] -> inositol phosphomannosylinositol phosphoceramide D (C26) [Golgi apparatus]

1512. IPS phospholipase C (No1) (r_0615No1)
   H2O [er] + inositol phosphomannosylinositol phosphoceramide D (C26) [er] + 1.32275e-05 prot_P40015 [cytosol] -> ceramide-4 (C26) [er] + mannose-(1D-myo-inositol 1-phosphate)2 [er]
   Genes: ISC1

1513. PI 3-P phosphatase (1-18:1, 2-16:1), ER membrane (No1) (r_3131No1)
   H2O [erm] + 1-phosphatidyl-1D-myo-inositol 3-phosphate (1-18:1, 2-16:1) [erm] + 3.33467e-07 prot_P32368 [cytosol] -> phosphate [erm] + 1-phosphatidyl-1D-myo-inositol (1-18:1, 2-16:1) [erm]
   Genes: SAC1

1514. CDP-diacylglycerol synthase (1-18:1, 2-16:1), ER membrane (reversible) (No1) (r_2435_REVNo1)
   diphosphate [erm] + CDP-diacylglycerol (1-18:1, 2-16:1) [erm] + 3.1141e-05 prot_P38221 [cytosol] -> H+ [erm] + phosphatidate (1-18:1, 2-16:1) [erm] + CTP [erm]
   Genes: CDS1

1515. CTP transport, cytoplasm-ER membrane (reversible) (r_3538_REV)
   CTP [erm] -> CTP [cytosol]

1516. CTP transport (r_1130)
   CMP [mitochondrion] + CTP [cytosol] + H+ [cytosol] -> CMP [cytosol] + CTP [mitochondrion] + H+ [mitochondrion]
   Genes: RIM2

1517. CTP transport, mitochondrion-mitochondrial membrane (r_3960)
   CTP [mitochondrion] -> CTP [mitochondrial membrane]

1518. CTP transport, mitochondrion-mitochondrial membrane (reversible) (r_3960_REV)
   CTP [mitochondrial membrane] -> CTP [mitochondrion]

1519. CTP:phosphatidate cytidyltransferase (No1) (r_4251No1)
   CTP [mitochondrion] + phosphatidate [mitochondrion] + 3.1141e-05 prot_P53230 [cytosol] -> diphosphate [mitochondrion] + H+ [mitochondrion] + CDP-diacylglycerol [mitochondrion]
   Genes: TAM41

1520. CTP:phosphatidate cytidyltransferase (reversible) (No1) (r_4251_REVNo1)
   diphosphate [mitochondrion] + H+ [mitochondrion] + CDP-diacylglycerol [mitochondrion] + 3.1141e-05 prot_P53230 [cytosol] -> CTP [mitochondrion] + phosphatidate [mitochondrion]
   Genes: TAM41

1521. CDP-diacylglycerol synthase (1-16:0, 2-16:1), mitochondrial membrane (No1) (r_2440No1)
   phosphatidate (1-16:0, 2-16:1) [mitochondrial membrane] + CTP [mitochondrial membrane] + H+ [mitochondrial membrane] + 3.1141e-05 prot_P38221 [cytosol] -> diphosphate [mitochondrial membrane] + CDP-diacylglycerol (1-16:0, 2-16:1) [mitochondrial membrane]
   Genes: CDS1

1522. phosphatidylglycerolphosphate synthase (1-16:0, 2-16:1), mitochondrial membrane (No1) (r_2536No1)
   CDP-diacylglycerol (1-16:0, 2-16:1) [mitochondrial membrane] + glycerol 3-phosphate [mitochondrial membrane] + 0.000118708 prot_P25578 [cytosol] -> H+ [mitochondrial membrane] + CMP [mitochondrial membrane] + 3-(3-sn-phosphatidyl)-sn-glycerol 1-phosphate (1-16:0, 2-16:1) [mitochondrial membrane]
   Genes: PGS1

1523. PGP phosphatase (1-16:0, 2-16:1), mitochondrial membrane (No1) (r_2542No1)
   3-(3-sn-phosphatidyl)-sn-glycerol 1-phosphate (1-16:0, 2-16:1) [mitochondrial membrane] + H2O [mitochondrial membrane] + 1.15741e-05 prot_P38812 [cytosol] -> phosphatidylglycerol (1-16:0, 2-16:1) [mitochondrial membrane] + phosphate [mitochondrial membrane]
   Genes: GEP4

1524. phosphatidylglycerol (1-16:0, 2-16:1) [mitochondrial membrane] SLIME rxn (r_4098)
   phosphatidylglycerol (1-16:0, 2-16:1) [mitochondrial membrane] -> 0.720965 phosphatidylglycerol backbone [mitochondrial membrane] + 0.256429 C16:0 chain [cytosol] + 0.254413 C16:1 chain [cytosol]

1525. phosphatidylglycerol transport (r_4060)
   phosphatidylglycerol backbone [mitochondrial membrane] -> phosphatidylglycerol backbone [cytosol]

1526. CL synthase (1-16:0, 2-16:1, 3-16:0, 4-16:1), mitochondrial membrane (No1) (r_2548No1)
   CDP-diacylglycerol (1-16:0, 2-16:1) [mitochondrial membrane] + phosphatidylglycerol (1-16:0, 2-16:1) [mitochondrial membrane] + 0.135369 prot_Q07560 [cytosol] -> H+ [mitochondrial membrane] + CMP [mitochondrial membrane] + cardiolipin (1-16:0, 2-16:1, 3-16:0, 4-16:1) [mitochondrial membrane]
   Genes: CRD1

1527. cardiolipin (1-16:0, 2-16:1, 3-16:0, 4-16:1) [mitochondrial membrane] SLIME rxn (r_4104)
   cardiolipin (1-16:0, 2-16:1, 3-16:0, 4-16:1) [mitochondrial membrane] -> 1.35185 cardiolipin backbone [mitochondrial membrane] + 0.512858 C16:0 chain [cytosol] + 0.508826 C16:1 chain [cytosol]

1528. cardiolipin transport (r_4061)
   cardiolipin backbone [mitochondrial membrane] -> cardiolipin backbone [cytosol]

1529. CL (1-16:0, 2-16:1, 3-16:0, 4-16:1) phospholipase (1-position), mitochondrial membrane (No1) (r_2584No1)
   H2O [mitochondrial membrane] + cardiolipin (1-16:0, 2-16:1, 3-16:0, 4-16:1) [mitochondrial membrane] + 1.72533e-06 prot_P53264 [cytosol] -> H+ [mitochondrial membrane] + monolysocardiolipin (2-16:1, 3-16:0, 4-16:1) [mitochondrial membrane] + palmitate [mitochondrial membrane]
   Genes: CLD1

1530. MLCL (2-16:1, 3-16:0, 4-16:1):PC (1-16:0, 2-16:1) acyltransferase, mitochondrial membrane (No1) (r_2620No1)
   monolysocardiolipin (2-16:1, 3-16:0, 4-16:1) [mitochondrial membrane] + phosphatidylcholine (1-16:0, 2-16:1) [mitochondrial membrane] + 8.23045e-06 prot_Q06510 [cytosol] -> cardiolipin (1-16:1, 2-16:1, 3-16:0, 4-16:1) [mitochondrial membrane] + 1-acylglycerophosphocholine (16:0) [mitochondrial membrane]
   Genes: TAZ1

1531. cardiolipin (1-16:1, 2-16:1, 3-16:0, 4-16:1) [mitochondrial membrane] SLIME rxn (r_4110)
   cardiolipin (1-16:1, 2-16:1, 3-16:0, 4-16:1) [mitochondrial membrane] -> 1.34984 cardiolipin backbone [mitochondrial membrane] + 0.256429 C16:0 chain [cytosol] + 0.763239 C16:1 chain [cytosol]

1532. CL (1-16:1, 2-16:1, 3-16:0, 4-16:1) phospholipase (3-position), mitochondrial membrane (No1) (r_2605No1)
   H2O [mitochondrial membrane] + cardiolipin (1-16:1, 2-16:1, 3-16:0, 4-16:1) [mitochondrial membrane] + 1.72533e-06 prot_P53264 [cytosol] -> H+ [mitochondrial membrane] + palmitate [mitochondrial membrane] + monolysocardiolipin (1-16:1, 2-16:1, 4-16:1) [mitochondrial membrane]
   Genes: CLD1

1533. MLCL (1-16:1, 2-16:1, 4-16:1):PC (1-16:0, 2-16:1) acyltransferase, mitochondrial membrane (No1) (r_2732No1)
   monolysocardiolipin (1-16:1, 2-16:1, 4-16:1) [mitochondrial membrane] + phosphatidylcholine (1-16:0, 2-16:1) [mitochondrial membrane] + 8.23045e-06 prot_Q06510 [cytosol] -> cardiolipin (1-16:1, 2-16:1, 3-16:1, 4-16:1) [mitochondrial membrane] + 1-acylglycerophosphocholine (16:0) [mitochondrial membrane]
   Genes: TAZ1

1534. cardiolipin (1-16:1, 2-16:1, 3-16:1, 4-16:1) [mitochondrial membrane] SLIME rxn (r_4111)
   cardiolipin (1-16:1, 2-16:1, 3-16:1, 4-16:1) [mitochondrial membrane] -> 1.3458 cardiolipin backbone [mitochondrial membrane] + 1.01765 C16:1 chain [cytosol]

1535. MLCL (2-16:1, 3-16:1, 4-16:1):PC (1-16:0, 2-16:1) acyltransferase, mitochondrial membrane (reversible) (No1) (r_2628_REVNo1)
   cardiolipin (1-16:1, 2-16:1, 3-16:1, 4-16:1) [mitochondrial membrane] + 1-acylglycerophosphocholine (16:0) [mitochondrial membrane] + 8.23045e-06 prot_Q06510 [cytosol] -> monolysocardiolipin (2-16:1, 3-16:1, 4-16:1) [mitochondrial membrane] + phosphatidylcholine (1-16:0, 2-16:1) [mitochondrial membrane]
   Genes: TAZ1

1536. MLCL (2-16:1, 3-16:1, 4-16:1):PC (1-16:0, 2-16:1) acyltransferase, mitochondrial membrane (No1) (r_2628No1)
   monolysocardiolipin (2-16:1, 3-16:1, 4-16:1) [mitochondrial membrane] + phosphatidylcholine (1-16:0, 2-16:1) [mitochondrial membrane] + 8.23045e-06 prot_Q06510 [cytosol] -> cardiolipin (1-16:1, 2-16:1, 3-16:1, 4-16:1) [mitochondrial membrane] + 1-acylglycerophosphocholine (16:0) [mitochondrial membrane]
   Genes: TAZ1

1537. MLCL (2-16:1, 3-16:1, 4-16:1):PC (1-16:1, 2-16:1) acyltransferase, mitochondrial membrane (reversible) (No1) (r_2629_REVNo1)
   cardiolipin (1-16:1, 2-16:1, 3-16:1, 4-16:1) [mitochondrial membrane] + 1-acylglycerophosphocholine (16:1) [mitochondrial membrane] + 8.23045e-06 prot_Q06510 [cytosol] -> monolysocardiolipin (2-16:1, 3-16:1, 4-16:1) [mitochondrial membrane] + phosphatidylcholine (1-16:1, 2-16:1) [mitochondrial membrane]
   Genes: TAZ1

1538. MLCL (2-16:1, 3-16:1, 4-16:1):PC (1-16:1, 2-16:1) acyltransferase, mitochondrial membrane (No1) (r_2629No1)
   monolysocardiolipin (2-16:1, 3-16:1, 4-16:1) [mitochondrial membrane] + phosphatidylcholine (1-16:1, 2-16:1) [mitochondrial membrane] + 8.23045e-06 prot_Q06510 [cytosol] -> cardiolipin (1-16:1, 2-16:1, 3-16:1, 4-16:1) [mitochondrial membrane] + 1-acylglycerophosphocholine (16:1) [mitochondrial membrane]
   Genes: TAZ1

1539. MLCL (2-16:1, 3-16:1, 4-16:1):PC (1-18:0, 2-16:1) acyltransferase, mitochondrial membrane (reversible) (No1) (r_2630_REVNo1)
   cardiolipin (1-16:1, 2-16:1, 3-16:1, 4-16:1) [mitochondrial membrane] + 1-acylglycerophosphocholine (18:0) [mitochondrial membrane] + 8.23045e-06 prot_Q06510 [cytosol] -> monolysocardiolipin (2-16:1, 3-16:1, 4-16:1) [mitochondrial membrane] + phosphatidylcholine (1-18:0, 2-16:1) [mitochondrial membrane]
   Genes: TAZ1

1540. MLCL (2-16:1, 3-16:1, 4-16:1):PC (1-18:0, 2-16:1) acyltransferase, mitochondrial membrane (No1) (r_2630No1)
   monolysocardiolipin (2-16:1, 3-16:1, 4-16:1) [mitochondrial membrane] + phosphatidylcholine (1-18:0, 2-16:1) [mitochondrial membrane] + 8.23045e-06 prot_Q06510 [cytosol] -> cardiolipin (1-16:1, 2-16:1, 3-16:1, 4-16:1) [mitochondrial membrane] + 1-acylglycerophosphocholine (18:0) [mitochondrial membrane]
   Genes: TAZ1

1541. MLCL (2-16:1, 3-16:1, 4-16:1):PC (1-18:1, 2-16:1) acyltransferase, mitochondrial membrane (reversible) (No1) (r_2631_REVNo1)
   cardiolipin (1-16:1, 2-16:1, 3-16:1, 4-16:1) [mitochondrial membrane] + 1-acylglycerophosphocholine (18:1) [mitochondrial membrane] + 8.23045e-06 prot_Q06510 [cytosol] -> monolysocardiolipin (2-16:1, 3-16:1, 4-16:1) [mitochondrial membrane] + phosphatidylcholine (1-18:1, 2-16:1) [mitochondrial membrane]
   Genes: TAZ1

1542. MLCL (2-16:1, 3-16:1, 4-16:1):PC (1-18:1, 2-16:1) acyltransferase, mitochondrial membrane (No1) (r_2631No1)
   monolysocardiolipin (2-16:1, 3-16:1, 4-16:1) [mitochondrial membrane] + phosphatidylcholine (1-18:1, 2-16:1) [mitochondrial membrane] + 8.23045e-06 prot_Q06510 [cytosol] -> cardiolipin (1-16:1, 2-16:1, 3-16:1, 4-16:1) [mitochondrial membrane] + 1-acylglycerophosphocholine (18:1) [mitochondrial membrane]
   Genes: TAZ1

1543. MLCL (1-16:1, 2-16:1, 4-16:1):PC (1-16:0, 2-16:1) acyltransferase, mitochondrial membrane (reversible) (No1) (r_2732_REVNo1)
   cardiolipin (1-16:1, 2-16:1, 3-16:1, 4-16:1) [mitochondrial membrane] + 1-acylglycerophosphocholine (16:0) [mitochondrial membrane] + 8.23045e-06 prot_Q06510 [cytosol] -> monolysocardiolipin (1-16:1, 2-16:1, 4-16:1) [mitochondrial membrane] + phosphatidylcholine (1-16:0, 2-16:1) [mitochondrial membrane]
   Genes: TAZ1

1544. MLCL (1-16:1, 2-16:1, 4-16:1):PC (1-16:1, 2-16:1) acyltransferase, mitochondrial membrane (No1) (r_2733No1)
   monolysocardiolipin (1-16:1, 2-16:1, 4-16:1) [mitochondrial membrane] + phosphatidylcholine (1-16:1, 2-16:1) [mitochondrial membrane] + 8.23045e-06 prot_Q06510 [cytosol] -> cardiolipin (1-16:1, 2-16:1, 3-16:1, 4-16:1) [mitochondrial membrane] + 1-acylglycerophosphocholine (16:1) [mitochondrial membrane]
   Genes: TAZ1

1545. MLCL (1-16:1, 2-16:1, 4-16:1):PC (1-16:1, 2-16:1) acyltransferase, mitochondrial membrane (reversible) (No1) (r_2733_REVNo1)
   cardiolipin (1-16:1, 2-16:1, 3-16:1, 4-16:1) [mitochondrial membrane] + 1-acylglycerophosphocholine (16:1) [mitochondrial membrane] + 8.23045e-06 prot_Q06510 [cytosol] -> monolysocardiolipin (1-16:1, 2-16:1, 4-16:1) [mitochondrial membrane] + phosphatidylcholine (1-16:1, 2-16:1) [mitochondrial membrane]
   Genes: TAZ1

1546. MLCL (1-16:1, 2-16:1, 4-16:1):PC (1-18:0, 2-16:1) acyltransferase, mitochondrial membrane (No1) (r_2734No1)
   monolysocardiolipin (1-16:1, 2-16:1, 4-16:1) [mitochondrial membrane] + phosphatidylcholine (1-18:0, 2-16:1) [mitochondrial membrane] + 8.23045e-06 prot_Q06510 [cytosol] -> cardiolipin (1-16:1, 2-16:1, 3-16:1, 4-16:1) [mitochondrial membrane] + 1-acylglycerophosphocholine (18:0) [mitochondrial membrane]
   Genes: TAZ1

1547. MLCL (1-16:1, 2-16:1, 4-16:1):PC (1-18:0, 2-16:1) acyltransferase, mitochondrial membrane (reversible) (No1) (r_2734_REVNo1)
   cardiolipin (1-16:1, 2-16:1, 3-16:1, 4-16:1) [mitochondrial membrane] + 1-acylglycerophosphocholine (18:0) [mitochondrial membrane] + 8.23045e-06 prot_Q06510 [cytosol] -> monolysocardiolipin (1-16:1, 2-16:1, 4-16:1) [mitochondrial membrane] + phosphatidylcholine (1-18:0, 2-16:1) [mitochondrial membrane]
   Genes: TAZ1

1548. MLCL (1-16:1, 2-16:1, 4-16:1):PC (1-18:1, 2-16:1) acyltransferase, mitochondrial membrane (No1) (r_2735No1)
   monolysocardiolipin (1-16:1, 2-16:1, 4-16:1) [mitochondrial membrane] + phosphatidylcholine (1-18:1, 2-16:1) [mitochondrial membrane] + 8.23045e-06 prot_Q06510 [cytosol] -> cardiolipin (1-16:1, 2-16:1, 3-16:1, 4-16:1) [mitochondrial membrane] + 1-acylglycerophosphocholine (18:1) [mitochondrial membrane]
   Genes: TAZ1

1549. MLCL (1-16:1, 2-16:1, 4-16:1):PC (1-18:1, 2-16:1) acyltransferase, mitochondrial membrane (reversible) (No1) (r_2735_REVNo1)
   cardiolipin (1-16:1, 2-16:1, 3-16:1, 4-16:1) [mitochondrial membrane] + 1-acylglycerophosphocholine (18:1) [mitochondrial membrane] + 8.23045e-06 prot_Q06510 [cytosol] -> monolysocardiolipin (1-16:1, 2-16:1, 4-16:1) [mitochondrial membrane] + phosphatidylcholine (1-18:1, 2-16:1) [mitochondrial membrane]
   Genes: TAZ1

1550. MLCL (1-16:1, 2-16:1, 4-16:1):PC (1-16:0, 2-18:1) acyltransferase, mitochondrial membrane (No1) (r_2736No1)
   monolysocardiolipin (1-16:1, 2-16:1, 4-16:1) [mitochondrial membrane] + phosphatidylcholine (1-16:0, 2-18:1) [mitochondrial membrane] + 8.23045e-06 prot_Q06510 [cytosol] -> cardiolipin (1-16:1, 2-16:1, 3-18:1, 4-16:1) [mitochondrial membrane] + 1-acylglycerophosphocholine (16:0) [mitochondrial membrane]
   Genes: TAZ1

1551. cardiolipin (1-16:1, 2-16:1, 3-18:1, 4-16:1) [mitochondrial membrane] SLIME rxn (r_4113)
   cardiolipin (1-16:1, 2-16:1, 3-18:1, 4-16:1) [mitochondrial membrane] -> 1.37386 cardiolipin backbone [mitochondrial membrane] + 0.763239 C16:1 chain [cytosol] + 0.282467 C18:1 chain [cytosol]

1552. MLCL (2-16:1, 3-18:1, 4-16:1):PC (1-16:0, 2-16:1) acyltransferase, mitochondrial membrane (reversible) (No1) (r_2644_REVNo1)
   cardiolipin (1-16:1, 2-16:1, 3-18:1, 4-16:1) [mitochondrial membrane] + 1-acylglycerophosphocholine (16:0) [mitochondrial membrane] + 8.23045e-06 prot_Q06510 [cytosol] -> monolysocardiolipin (2-16:1, 3-18:1, 4-16:1) [mitochondrial membrane] + phosphatidylcholine (1-16:0, 2-16:1) [mitochondrial membrane]
   Genes: TAZ1

1553. MLCL (2-16:1, 3-18:1, 4-16:1):PC (1-16:0, 2-16:1) acyltransferase, mitochondrial membrane (No1) (r_2644No1)
   monolysocardiolipin (2-16:1, 3-18:1, 4-16:1) [mitochondrial membrane] + phosphatidylcholine (1-16:0, 2-16:1) [mitochondrial membrane] + 8.23045e-06 prot_Q06510 [cytosol] -> cardiolipin (1-16:1, 2-16:1, 3-18:1, 4-16:1) [mitochondrial membrane] + 1-acylglycerophosphocholine (16:0) [mitochondrial membrane]
   Genes: TAZ1

1554. MLCL (2-16:1, 3-18:1, 4-16:1):PC (1-16:1, 2-16:1) acyltransferase, mitochondrial membrane (reversible) (No1) (r_2645_REVNo1)
   cardiolipin (1-16:1, 2-16:1, 3-18:1, 4-16:1) [mitochondrial membrane] + 1-acylglycerophosphocholine (16:1) [mitochondrial membrane] + 8.23045e-06 prot_Q06510 [cytosol] -> monolysocardiolipin (2-16:1, 3-18:1, 4-16:1) [mitochondrial membrane] + phosphatidylcholine (1-16:1, 2-16:1) [mitochondrial membrane]
   Genes: TAZ1

1555. MLCL (2-16:1, 3-18:1, 4-16:1):PC (1-16:1, 2-16:1) acyltransferase, mitochondrial membrane (No1) (r_2645No1)
   monolysocardiolipin (2-16:1, 3-18:1, 4-16:1) [mitochondrial membrane] + phosphatidylcholine (1-16:1, 2-16:1) [mitochondrial membrane] + 8.23045e-06 prot_Q06510 [cytosol] -> cardiolipin (1-16:1, 2-16:1, 3-18:1, 4-16:1) [mitochondrial membrane] + 1-acylglycerophosphocholine (16:1) [mitochondrial membrane]
   Genes: TAZ1

1556. MLCL (2-16:1, 3-18:1, 4-16:1):PC (1-18:0, 2-16:1) acyltransferase, mitochondrial membrane (reversible) (No1) (r_2646_REVNo1)
   cardiolipin (1-16:1, 2-16:1, 3-18:1, 4-16:1) [mitochondrial membrane] + 1-acylglycerophosphocholine (18:0) [mitochondrial membrane] + 8.23045e-06 prot_Q06510 [cytosol] -> monolysocardiolipin (2-16:1, 3-18:1, 4-16:1) [mitochondrial membrane] + phosphatidylcholine (1-18:0, 2-16:1) [mitochondrial membrane]
   Genes: TAZ1

1557. MLCL (2-16:1, 3-18:1, 4-16:1):PC (1-18:0, 2-16:1) acyltransferase, mitochondrial membrane (No1) (r_2646No1)
   monolysocardiolipin (2-16:1, 3-18:1, 4-16:1) [mitochondrial membrane] + phosphatidylcholine (1-18:0, 2-16:1) [mitochondrial membrane] + 8.23045e-06 prot_Q06510 [cytosol] -> cardiolipin (1-16:1, 2-16:1, 3-18:1, 4-16:1) [mitochondrial membrane] + 1-acylglycerophosphocholine (18:0) [mitochondrial membrane]
   Genes: TAZ1

1558. MLCL (2-16:1, 3-18:1, 4-16:1):PC (1-18:1, 2-16:1) acyltransferase, mitochondrial membrane (reversible) (No1) (r_2647_REVNo1)
   cardiolipin (1-16:1, 2-16:1, 3-18:1, 4-16:1) [mitochondrial membrane] + 1-acylglycerophosphocholine (18:1) [mitochondrial membrane] + 8.23045e-06 prot_Q06510 [cytosol] -> monolysocardiolipin (2-16:1, 3-18:1, 4-16:1) [mitochondrial membrane] + phosphatidylcholine (1-18:1, 2-16:1) [mitochondrial membrane]
   Genes: TAZ1

1559. MLCL (2-16:1, 3-18:1, 4-16:1):PC (1-18:1, 2-16:1) acyltransferase, mitochondrial membrane (No1) (r_2647No1)
   monolysocardiolipin (2-16:1, 3-18:1, 4-16:1) [mitochondrial membrane] + phosphatidylcholine (1-18:1, 2-16:1) [mitochondrial membrane] + 8.23045e-06 prot_Q06510 [cytosol] -> cardiolipin (1-16:1, 2-16:1, 3-18:1, 4-16:1) [mitochondrial membrane] + 1-acylglycerophosphocholine (18:1) [mitochondrial membrane]
   Genes: TAZ1

1560. MLCL (1-16:1, 2-16:1, 4-16:1):PC (1-16:0, 2-18:1) acyltransferase, mitochondrial membrane (reversible) (No1) (r_2736_REVNo1)
   cardiolipin (1-16:1, 2-16:1, 3-18:1, 4-16:1) [mitochondrial membrane] + 1-acylglycerophosphocholine (16:0) [mitochondrial membrane] + 8.23045e-06 prot_Q06510 [cytosol] -> monolysocardiolipin (1-16:1, 2-16:1, 4-16:1) [mitochondrial membrane] + phosphatidylcholine (1-16:0, 2-18:1) [mitochondrial membrane]
   Genes: TAZ1

1561. MLCL (1-16:1, 2-16:1, 4-16:1):PC (1-16:1, 2-18:1) acyltransferase, mitochondrial membrane (No1) (r_2737No1)
   monolysocardiolipin (1-16:1, 2-16:1, 4-16:1) [mitochondrial membrane] + phosphatidylcholine (1-16:1, 2-18:1) [mitochondrial membrane] + 8.23045e-06 prot_Q06510 [cytosol] -> cardiolipin (1-16:1, 2-16:1, 3-18:1, 4-16:1) [mitochondrial membrane] + 1-acylglycerophosphocholine (16:1) [mitochondrial membrane]
   Genes: TAZ1

1562. MLCL (1-16:1, 2-16:1, 4-16:1):PC (1-16:1, 2-18:1) acyltransferase, mitochondrial membrane (reversible) (No1) (r_2737_REVNo1)
   cardiolipin (1-16:1, 2-16:1, 3-18:1, 4-16:1) [mitochondrial membrane] + 1-acylglycerophosphocholine (16:1) [mitochondrial membrane] + 8.23045e-06 prot_Q06510 [cytosol] -> monolysocardiolipin (1-16:1, 2-16:1, 4-16:1) [mitochondrial membrane] + phosphatidylcholine (1-16:1, 2-18:1) [mitochondrial membrane]
   Genes: TAZ1

1563. MLCL (1-16:1, 2-16:1, 4-16:1):PC (1-18:0, 2-18:1) acyltransferase, mitochondrial membrane (No1) (r_2738No1)
   monolysocardiolipin (1-16:1, 2-16:1, 4-16:1) [mitochondrial membrane] + phosphatidylcholine (1-18:0, 2-18:1) [mitochondrial membrane] + 8.23045e-06 prot_Q06510 [cytosol] -> cardiolipin (1-16:1, 2-16:1, 3-18:1, 4-16:1) [mitochondrial membrane] + 1-acylglycerophosphocholine (18:0) [mitochondrial membrane]
   Genes: TAZ1

1564. MLCL (1-16:1, 2-16:1, 4-16:1):PC (1-18:0, 2-18:1) acyltransferase, mitochondrial membrane (reversible) (No1) (r_2738_REVNo1)
   cardiolipin (1-16:1, 2-16:1, 3-18:1, 4-16:1) [mitochondrial membrane] + 1-acylglycerophosphocholine (18:0) [mitochondrial membrane] + 8.23045e-06 prot_Q06510 [cytosol] -> monolysocardiolipin (1-16:1, 2-16:1, 4-16:1) [mitochondrial membrane] + phosphatidylcholine (1-18:0, 2-18:1) [mitochondrial membrane]
   Genes: TAZ1

1565. MLCL (1-16:1, 2-16:1, 4-16:1):PC (1-18:1, 2-18:1) acyltransferase, mitochondrial membrane (No1) (r_2739No1)
   monolysocardiolipin (1-16:1, 2-16:1, 4-16:1) [mitochondrial membrane] + phosphatidylcholine (1-18:1, 2-18:1) [mitochondrial membrane] + 8.23045e-06 prot_Q06510 [cytosol] -> cardiolipin (1-16:1, 2-16:1, 3-18:1, 4-16:1) [mitochondrial membrane] + 1-acylglycerophosphocholine (18:1) [mitochondrial membrane]
   Genes: TAZ1

1566. MLCL (1-16:1, 2-16:1, 4-16:1):PC (1-18:1, 2-18:1) acyltransferase, mitochondrial membrane (reversible) (No1) (r_2739_REVNo1)
   cardiolipin (1-16:1, 2-16:1, 3-18:1, 4-16:1) [mitochondrial membrane] + 1-acylglycerophosphocholine (18:1) [mitochondrial membrane] + 8.23045e-06 prot_Q06510 [cytosol] -> monolysocardiolipin (1-16:1, 2-16:1, 4-16:1) [mitochondrial membrane] + phosphatidylcholine (1-18:1, 2-18:1) [mitochondrial membrane]
   Genes: TAZ1

1567. MLCL (2-16:1, 3-16:0, 4-16:1):PC (1-18:1, 2-18:1) acyltransferase, mitochondrial membrane (No1) (r_2627No1)
   monolysocardiolipin (2-16:1, 3-16:0, 4-16:1) [mitochondrial membrane] + phosphatidylcholine (1-18:1, 2-18:1) [mitochondrial membrane] + 8.23045e-06 prot_Q06510 [cytosol] -> cardiolipin (1-18:1, 2-16:1, 3-16:0, 4-16:1) [mitochondrial membrane] + 1-acylglycerophosphocholine (18:1) [mitochondrial membrane]
   Genes: TAZ1

1568. cardiolipin (1-18:1, 2-16:1, 3-16:0, 4-16:1) [mitochondrial membrane] SLIME rxn (r_4122)
   cardiolipin (1-18:1, 2-16:1, 3-16:0, 4-16:1) [mitochondrial membrane] -> 1.37789 cardiolipin backbone [mitochondrial membrane] + 0.256429 C16:0 chain [cytosol] + 0.508826 C16:1 chain [cytosol] + 0.282467 C18:1 chain [cytosol]

1569. CL (1-18:1, 2-16:1, 3-16:0, 4-16:1) phospholipase (3-position), mitochondrial membrane (No1) (r_2611No1)
   H2O [mitochondrial membrane] + cardiolipin (1-18:1, 2-16:1, 3-16:0, 4-16:1) [mitochondrial membrane] + 1.72533e-06 prot_P53264 [cytosol] -> H+ [mitochondrial membrane] + palmitate [mitochondrial membrane] + monolysocardiolipin (1-18:1, 2-16:1, 4-16:1) [mitochondrial membrane]
   Genes: CLD1

1570. MLCL (1-18:1, 2-16:1, 4-16:1):PC (1-16:0, 2-16:1) acyltransferase, mitochondrial membrane (No1) (r_2764No1)
   monolysocardiolipin (1-18:1, 2-16:1, 4-16:1) [mitochondrial membrane] + phosphatidylcholine (1-16:0, 2-16:1) [mitochondrial membrane] + 8.23045e-06 prot_Q06510 [cytosol] -> cardiolipin (1-18:1, 2-16:1, 3-16:1, 4-16:1) [mitochondrial membrane] + 1-acylglycerophosphocholine (16:0) [mitochondrial membrane]
   Genes: TAZ1

1571. cardiolipin (1-18:1, 2-16:1, 3-16:1, 4-16:1) [mitochondrial membrane] SLIME rxn (r_4123)
   cardiolipin (1-18:1, 2-16:1, 3-16:1, 4-16:1) [mitochondrial membrane] -> 1.37386 cardiolipin backbone [mitochondrial membrane] + 0.763239 C16:1 chain [cytosol] + 0.282467 C18:1 chain [cytosol]

1572. MLCL (2-16:1, 3-16:1, 4-16:1):PC (1-16:0, 2-18:1) acyltransferase, mitochondrial membrane (reversible) (No1) (r_2632_REVNo1)
   cardiolipin (1-18:1, 2-16:1, 3-16:1, 4-16:1) [mitochondrial membrane] + 1-acylglycerophosphocholine (16:0) [mitochondrial membrane] + 8.23045e-06 prot_Q06510 [cytosol] -> monolysocardiolipin (2-16:1, 3-16:1, 4-16:1) [mitochondrial membrane] + phosphatidylcholine (1-16:0, 2-18:1) [mitochondrial membrane]
   Genes: TAZ1

1573. MLCL (2-16:1, 3-16:1, 4-16:1):PC (1-16:0, 2-18:1) acyltransferase, mitochondrial membrane (No1) (r_2632No1)
   monolysocardiolipin (2-16:1, 3-16:1, 4-16:1) [mitochondrial membrane] + phosphatidylcholine (1-16:0, 2-18:1) [mitochondrial membrane] + 8.23045e-06 prot_Q06510 [cytosol] -> cardiolipin (1-18:1, 2-16:1, 3-16:1, 4-16:1) [mitochondrial membrane] + 1-acylglycerophosphocholine (16:0) [mitochondrial membrane]
   Genes: TAZ1

1574. MLCL (2-16:1, 3-16:1, 4-16:1):PC (1-16:1, 2-18:1) acyltransferase, mitochondrial membrane (reversible) (No1) (r_2633_REVNo1)
   cardiolipin (1-18:1, 2-16:1, 3-16:1, 4-16:1) [mitochondrial membrane] + 1-acylglycerophosphocholine (16:1) [mitochondrial membrane] + 8.23045e-06 prot_Q06510 [cytosol] -> monolysocardiolipin (2-16:1, 3-16:1, 4-16:1) [mitochondrial membrane] + phosphatidylcholine (1-16:1, 2-18:1) [mitochondrial membrane]
   Genes: TAZ1

1575. MLCL (2-16:1, 3-16:1, 4-16:1):PC (1-16:1, 2-18:1) acyltransferase, mitochondrial membrane (No1) (r_2633No1)
   monolysocardiolipin (2-16:1, 3-16:1, 4-16:1) [mitochondrial membrane] + phosphatidylcholine (1-16:1, 2-18:1) [mitochondrial membrane] + 8.23045e-06 prot_Q06510 [cytosol] -> cardiolipin (1-18:1, 2-16:1, 3-16:1, 4-16:1) [mitochondrial membrane] + 1-acylglycerophosphocholine (16:1) [mitochondrial membrane]
   Genes: TAZ1

1576. MLCL (2-16:1, 3-16:1, 4-16:1):PC (1-18:0, 2-18:1) acyltransferase, mitochondrial membrane (reversible) (No1) (r_2634_REVNo1)
   cardiolipin (1-18:1, 2-16:1, 3-16:1, 4-16:1) [mitochondrial membrane] + 1-acylglycerophosphocholine (18:0) [mitochondrial membrane] + 8.23045e-06 prot_Q06510 [cytosol] -> monolysocardiolipin (2-16:1, 3-16:1, 4-16:1) [mitochondrial membrane] + phosphatidylcholine (1-18:0, 2-18:1) [mitochondrial membrane]
   Genes: TAZ1

1577. MLCL (2-16:1, 3-16:1, 4-16:1):PC (1-18:0, 2-18:1) acyltransferase, mitochondrial membrane (No1) (r_2634No1)
   monolysocardiolipin (2-16:1, 3-16:1, 4-16:1) [mitochondrial membrane] + phosphatidylcholine (1-18:0, 2-18:1) [mitochondrial membrane] + 8.23045e-06 prot_Q06510 [cytosol] -> cardiolipin (1-18:1, 2-16:1, 3-16:1, 4-16:1) [mitochondrial membrane] + 1-acylglycerophosphocholine (18:0) [mitochondrial membrane]
   Genes: TAZ1

1578. MLCL (2-16:1, 3-16:1, 4-16:1):PC (1-18:1, 2-18:1) acyltransferase, mitochondrial membrane (reversible) (No1) (r_2635_REVNo1)
   cardiolipin (1-18:1, 2-16:1, 3-16:1, 4-16:1) [mitochondrial membrane] + 1-acylglycerophosphocholine (18:1) [mitochondrial membrane] + 8.23045e-06 prot_Q06510 [cytosol] -> monolysocardiolipin (2-16:1, 3-16:1, 4-16:1) [mitochondrial membrane] + phosphatidylcholine (1-18:1, 2-18:1) [mitochondrial membrane]
   Genes: TAZ1

1579. MLCL (2-16:1, 3-16:1, 4-16:1):PC (1-18:1, 2-18:1) acyltransferase, mitochondrial membrane (No1) (r_2635No1)
   monolysocardiolipin (2-16:1, 3-16:1, 4-16:1) [mitochondrial membrane] + phosphatidylcholine (1-18:1, 2-18:1) [mitochondrial membrane] + 8.23045e-06 prot_Q06510 [cytosol] -> cardiolipin (1-18:1, 2-16:1, 3-16:1, 4-16:1) [mitochondrial membrane] + 1-acylglycerophosphocholine (18:1) [mitochondrial membrane]
   Genes: TAZ1

1580. MLCL (1-18:1, 2-16:1, 4-16:1):PC (1-16:0, 2-16:1) acyltransferase, mitochondrial membrane (reversible) (No1) (r_2764_REVNo1)
   cardiolipin (1-18:1, 2-16:1, 3-16:1, 4-16:1) [mitochondrial membrane] + 1-acylglycerophosphocholine (16:0) [mitochondrial membrane] + 8.23045e-06 prot_Q06510 [cytosol] -> monolysocardiolipin (1-18:1, 2-16:1, 4-16:1) [mitochondrial membrane] + phosphatidylcholine (1-16:0, 2-16:1) [mitochondrial membrane]
   Genes: TAZ1

1581. MLCL (1-18:1, 2-16:1, 4-16:1):PC (1-16:1, 2-16:1) acyltransferase, mitochondrial membrane (No1) (r_2765No1)
   monolysocardiolipin (1-18:1, 2-16:1, 4-16:1) [mitochondrial membrane] + phosphatidylcholine (1-16:1, 2-16:1) [mitochondrial membrane] + 8.23045e-06 prot_Q06510 [cytosol] -> cardiolipin (1-18:1, 2-16:1, 3-16:1, 4-16:1) [mitochondrial membrane] + 1-acylglycerophosphocholine (16:1) [mitochondrial membrane]
   Genes: TAZ1

1582. MLCL (1-18:1, 2-16:1, 4-16:1):PC (1-16:1, 2-16:1) acyltransferase, mitochondrial membrane (reversible) (No1) (r_2765_REVNo1)
   cardiolipin (1-18:1, 2-16:1, 3-16:1, 4-16:1) [mitochondrial membrane] + 1-acylglycerophosphocholine (16:1) [mitochondrial membrane] + 8.23045e-06 prot_Q06510 [cytosol] -> monolysocardiolipin (1-18:1, 2-16:1, 4-16:1) [mitochondrial membrane] + phosphatidylcholine (1-16:1, 2-16:1) [mitochondrial membrane]
   Genes: TAZ1

1583. MLCL (1-18:1, 2-16:1, 4-16:1):PC (1-18:0, 2-16:1) acyltransferase, mitochondrial membrane (No1) (r_2766No1)
   monolysocardiolipin (1-18:1, 2-16:1, 4-16:1) [mitochondrial membrane] + phosphatidylcholine (1-18:0, 2-16:1) [mitochondrial membrane] + 8.23045e-06 prot_Q06510 [cytosol] -> cardiolipin (1-18:1, 2-16:1, 3-16:1, 4-16:1) [mitochondrial membrane] + 1-acylglycerophosphocholine (18:0) [mitochondrial membrane]
   Genes: TAZ1

1584. MLCL (1-18:1, 2-16:1, 4-16:1):PC (1-18:0, 2-16:1) acyltransferase, mitochondrial membrane (reversible) (No1) (r_2766_REVNo1)
   cardiolipin (1-18:1, 2-16:1, 3-16:1, 4-16:1) [mitochondrial membrane] + 1-acylglycerophosphocholine (18:0) [mitochondrial membrane] + 8.23045e-06 prot_Q06510 [cytosol] -> monolysocardiolipin (1-18:1, 2-16:1, 4-16:1) [mitochondrial membrane] + phosphatidylcholine (1-18:0, 2-16:1) [mitochondrial membrane]
   Genes: TAZ1

1585. MLCL (1-18:1, 2-16:1, 4-16:1):PC (1-18:1, 2-16:1) acyltransferase, mitochondrial membrane (No1) (r_2767No1)
   monolysocardiolipin (1-18:1, 2-16:1, 4-16:1) [mitochondrial membrane] + phosphatidylcholine (1-18:1, 2-16:1) [mitochondrial membrane] + 8.23045e-06 prot_Q06510 [cytosol] -> cardiolipin (1-18:1, 2-16:1, 3-16:1, 4-16:1) [mitochondrial membrane] + 1-acylglycerophosphocholine (18:1) [mitochondrial membrane]
   Genes: TAZ1

1586. MLCL (1-18:1, 2-16:1, 4-16:1):PC (1-18:1, 2-16:1) acyltransferase, mitochondrial membrane (reversible) (No1) (r_2767_REVNo1)
   cardiolipin (1-18:1, 2-16:1, 3-16:1, 4-16:1) [mitochondrial membrane] + 1-acylglycerophosphocholine (18:1) [mitochondrial membrane] + 8.23045e-06 prot_Q06510 [cytosol] -> monolysocardiolipin (1-18:1, 2-16:1, 4-16:1) [mitochondrial membrane] + phosphatidylcholine (1-18:1, 2-16:1) [mitochondrial membrane]
   Genes: TAZ1